One subsystem of reconB (resendislab/Modeling_Heterogeneity_Cancer_Metabolism_MICOM), a genome-scale metabolic model of Homo sapiens: 4 reactions and 3 genes.

- L-alanine + glyoxylate → glycine + pyruvate in the peroxisome. alanine-glyoxylate transaminase (irreversible), (peroxisomal) (EC 2.6.1.44), encoded by AGXT [HGNC:341]. PMID 1703535, 9038835, 9783918.
- L-alanine ⇌ D-alanine in the cytoplasm. alanine racemase (EC 5.1.1.1), no gene assigned.
- H2O + ATP(4-) + L-aspartate(1-) + L-glutamine → H+ + L-glutamate(1-) + AMP(2-) + diphosphate(3-) + L-asparagine in the cytoplasm. asparagine synthase (glutamine-hydrolysing) (EC 6.3.5.4), encoded by ASNS [HGNC:753]. PMID 2564390, 2886907.
- H2O + L-asparagine → ammonium + L-aspartate(1-) in the cytoplasm. L-Asparagine amidohydrolase Alanine and aspartate metabolism / Cyanoamino acid metabolism / Nitrogen metabolism EC:3.5.1.1 EC:3.5.1.38, encoded by ASPG [HGNC:20123]. PMID 4311065, 4894450.

Subsystem: Alanine and aspartate metabolism